lane121s003978_shovill (franciscozorrilla/soil_auxo): Cell Envelope Biosynthesis, Cellulose Metabolism
Organism: an organism or community that the file does not name
3 reactions.
The model file names no subsystems; reactions are grouped by the subsystem or pathway that their identifiers have in BiGG, VMH, KEGG or MetaCyc, so a group may be only a fragment of its pathway.

reaction | equation | compartment | EC | gene rule | PMID
Cellulose synthase  UDP forming | H2O [cytosol] + 4 UDPglucose [cytosol] -> Cellulose (n=4 repeating units) [periplasm] + 4 H+ [cytosol] + 4 UDP [cytosol] | several | - | - | -
Endo 1 4 D glucanase cellolose | Cellulose (n=4 repeating units) + H2O -> 2 Cellobiose | periplasm | - | - | -
Beta glucosidase  periplasmic | Cellobiose + H2O -> 2 D-Glucose | periplasm | - | - | -